small_ecoli (biosustain/incawrapper): Purine and Pyrimidine Biosynthesis
Organism: Escherichia coli str. K-12 substr. MG1655
3 reactions and 1 gene.

1. Dihydoorotic acid dehydrogenase (quinone8) (DHORD2)
   (S)-Dihydroorotate + Ubiquinone-8 => Orotate + Ubiquinol-8  (cytosol)
   Genes: pyrD

2. Dihydroorotic acid (menaquinone-8) (DHORD5)
   (S)-Dihydroorotate + Menaquinone 8 => Menaquinol 8 + Orotate  (cytosol)
   Genes: pyrD

3. Fumarate dependent DHORD (DHORDfum), EC 1.3.98.1
   (S)-Dihydroorotate + Fumarate => Orotate + Succinate  (cytosol)